Vitamin B2 metabolism in Eubacterium saphenum ATCC 49989
Subsystem of AGORA 1.03 Eubacterium saphenum ATCC 49989, a genome-scale metabolic model of Eubacterium saphenum ATCC 49989. It holds 13 reactions and 10 genes.

1. 3,4-Dihydroxy-2-butanone-4-phosphate synthase (DB4PS), EC 4.1.99.12
   D-ribulose 5-phosphate(2-) => 3,4-dihydroxy-2-butanone 4-phosphate + Formate + H+  (cytosol)
   Genes: 592031.3.peg.593

2. riboflavin synthase (RBFSa), EC 2.5.1.78, 2.5.1.9
   4-(1-D-Ribitylamino)-5-aminouracil + 3,4-dihydroxy-2-butanone 4-phosphate => 6,7-Dimethyl-8-(1-D-ribityl)lumazine + 2 H2O + phosphate  (cytosol)
   Genes: 592031.3.peg.592

3. riboflavin synthase (RBFSb), EC 2.5.1.9
   2 6,7-Dimethyl-8-(1-D-ribityl)lumazine => 4-(1-D-Ribitylamino)-5-aminouracil + Riboflavin  (cytosol)
   Genes: 592031.3.peg.594

4. flavin reductase (NAD) (FLVRx), EC 1.5.1.36, 1.5.1.41
   H+ + NADH + Riboflavin => NAD+ + Reduced riboflavin  (cytosol)
   Genes: g.2572.peg.395

5. Riboflavin Kinase (RBFK), EC 2.7.1.26
   ATP + Riboflavin => ADP + FMN + H+  (cytosol)
   Genes: 592031.3.peg.904

6. FMN Adenylyltransferase (FMNAT), EC 2.7.7.2
   ATP + FMN + H+ => FAD + Diphosphate  (cytosol)
   Genes: 592031.3.peg.904

7. Ferroxidase (FERO), EC 1.16.3.1
   4 Fe2+ + 4 H+ + O2 => 4 Fe3+ + 2 H2O  (cytosol)
   Genes: g.2572.peg.751

8. GTP cyclohydrolase II (GTPCII)
   GTP + 3 H2O => 2,5-Diamino-6-hydroxy-4-(5-phosphoribosylamino)-pyrimidine + Formate + 2 H+ + Diphosphate  (cytosol)
   Genes: g.2572.peg.407

9. diaminohydroxyphosphoribosylaminopyrimidine deaminase (DHPPDA)
   2,5-Diamino-6-hydroxy-4-(5-phosphoribosylamino)-pyrimidine + H2O + H+ => 5-Amino-6-(5-phosphoribosylamino)uracil + Ammonium  (cytosol)
   Genes: g.2572.peg.660 and g.2572.peg.660

10. 5-amino-6-(5-phosphoribosylamino)uracil reductase (APRAUR), EC 1.1.1.193
   5-Amino-6-(5-phosphoribosylamino)uracil + H+ + NADPH => 5-Amino-6-(5-phosphoribitylamino)uracil + NADP+  (cytosol)
   Genes: 592031.3.peg.595

11. GTP cyclohydrolase II (25drapp) (GTPCII2), EC 3.5.4.25
   GTP + 3 H2O => 2,5-Diamino-6-(ribosylamino)-4-(3H)-pyrimidinone 5-phosphate + Formate + 2 H+ + Diphosphate  (cytosol)
   Genes: 592031.3.peg.593

12. diaminohydroxyphosphoribosylaminopryrimidine deaminase (25drapp) (DHPPDA2), EC 3.5.4.26
   2,5-Diamino-6-(ribosylamino)-4-(3H)-pyrimidinone 5-phosphate + H2O + H+ => 5-Amino-6-(5-phosphoribosylamino)uracil + Ammonium  (cytosol)
   Genes: 592031.3.peg.595

13. GTP diphosphokinase (GTPDPK), EC 2.7.6.5
   ATP + GTP => AMP + Guanosine 3-diphosphate 5-triphosphate + H+  (cytosol)
   Genes: g.2572.peg.592

Genes: 592031.3.peg.595, 592031.3.peg.593, g.2572.peg.660, g.2572.peg.751, g.2572.peg.395, 592031.3.peg.904, g.2572.peg.407, g.2572.peg.592, 592031.3.peg.592, 592031.3.peg.594